Histidine metabolism in Kurthia massiliensis
Subsystem of 1033739.3 (emmamglass/ProbioticsAndWomensHealth), a genome-scale metabolic model of Kurthia massiliensis. It holds 11 reactions and 14 genes.
The model file names no subsystems; reactions are grouped by the subsystem or pathway that their identifiers have in BiGG, VMH, KEGG or MetaCyc, so a group may be only a fragment of its pathway.
Identifiers like kur:ASO14_587 are KEGG genes, often of other species, which seem to stand in for this genome's matching genes.

reaction | equation | compartment | EC | gene rule | PMID
Phosphoribosyladenosine Triphosphate:Pyrophosphate Phosphoribosyltransferase | PRPP + ATP => Phosphoribosyl-ATP + PPi + H+ | cytosol | 2.4.2.17 | kur:ASO14_587 or kur:ASO14_586 | -
Phosphoribosyl-Atp Pyrophosphatase | H2O + Phosphoribosyl-ATP => Phosphoribosyl-AMP + PPi + 2 H+ | cytosol | 3.6.1.31 | kzo:NCTC404_01481 | -
1-(5-phospho-D-ribosyl)-AMP 1,6-hydrolase | H2O + Phosphoribosyl-AMP <=> phosphoribosylformiminoaicar-phosphate | cytosol | 3.5.4.19 | kzo:NCTC404_01481 | -
1-(5-Phosphoribosyl)-5-[(5-Phosphoribosylamino)Methylideneamino]Imidazole-4-Carboxamide Ketol-Isomerase | phosphoribosylformiminoaicar-phosphate <=> phosphoribulosylformimino-AICAR-phosphate | cytosol | 5.3.1.16 | kur:ASO14_591 | -
GLUTAMIDOTRANS-RXN | L-Glutamine + phosphoribulosylformimino-AICAR-phosphate => L-Glutamate + D-erythro-imidazol-glycerol-phosphate + AICAR + H+ | cytosol | 2.4.2.-, 4.1.3.-, 4.3.2.10 | kur:ASO14_592 or lyg:C1N55_16305 | -
5-Amino-2-oxopentanoate:2-oxoglutarate aminotransferase | imidazole acetol-phosphate + L-Glutamate <=> L-histidinol-phosphate + 2-Oxoglutarate | cytosol | 2.6.1.9 | dhy:DESAM_23147 or kur:ASO14_1977 | -
HISTIDPHOS-RXN | H2O + L-histidinol-phosphate => Phosphate + L-Histidinol | cytosol | 3.1.3.15 | lys:LBYS11_17120 | -
Histidinol dehydrogenase | L-Histidinol + NAD <=> NADH + H+ + L-Histidinal | cytosol | 1.1.1.23 | kur:ASO14_588 | -
Histidinal dehydrogenase | L-Histidinal + H2O + NAD <=> L-Histidine + NADH + 2 H+ | cytosol | 1.1.1.23 | kur:ASO14_588 | -
D-erythro-1-(Imidazol-4-yl)glycerol 3-phosphate hydro-lyase | D-erythro-imidazol-glycerol-phosphate => H2O + imidazole acetol-phosphate | cytosol | 4.2.1.19 | kur:ASO14_589 | -
Imidazole acetaldehyde:NAD+ oxidoreductase | Imidazole acetaldehyde + H2O + NAD <=> 4-Imidazoleacetate + NADH + 2 H+ | cytosol | 1.2.1.3 | kur:ASO14_2327 or say:TPY_1318 or sld:T261_0279 | -

Genes: kur:ASO14_587, kur:ASO14_586, kur:ASO14_592, lyg:C1N55_16305, kur:ASO14_588, dhy:DESAM_23147, kur:ASO14_1977, lys:LBYS11_17120, kur:ASO14_591, kur:ASO14_589, kur:ASO14_2327, say:TPY_1318, sld:T261_0279, kzo:NCTC404_01481